One subsystem of 682148.3 (emmamglass/bacterialvaginosis_interactions), a genome-scale metabolic model of Gardnerella vaginalis 5-1: 4 reactions and 3 genes.
The model file names no subsystems; reactions are grouped by the subsystem or pathway that their identifiers have in BiGG, VMH, KEGG or MetaCyc, so a group may be only a fragment of its pathway.
The model names genes by KEGG entries, such as gva:HMPREF0424_1199. These are probably homologs, not this organism's own genes.

reaction | equation | compartment | EC | gene rule | PMID
Propionyl-Coa Carboxylase | Propionyl-CoA + ATP + H2CO3 -> D-methylmalonyl-CoA + ADP + Phosphate + H+ | cytosol | 6.4.1.3 | gva:HMPREF0424_1199 or gvh:HMPREF9231_0304 | -
Valine Transaminase | 2-Oxoglutarate + L-Valine <-> L-Glutamate + 3-Methyl-2-oxobutanoate | cytosol | 2.6.1.42, 2.6.1.6 | gva:HMPREF0424_0858 | -
Isoleucine Transaminase | L-Isoleucine + 2-Oxoglutarate <-> 3MOP + L-Glutamate | cytosol | 2.6.1.42 | gva:HMPREF0424_0858 | -
BRANCHED-CHAINAMINOTRANSFERLEU-RXN | L-Leucine + 2-Oxoglutarate <-> 4MOP + L-Glutamate | cytosol | 2.6.1.42, 2.6.1.6, 2.6.1.67 | gva:HMPREF0424_0858 | -

Genes: gva:HMPREF0424_1199, gvh:HMPREF9231_0304, gva:HMPREF0424_0858

Subsystem: Valine, leucine and isoleucine degradation